model_1 (rafaefarrukh/BSc_Thesis): Pyrimidine metabolism
Organism: an organism or community that the file does not name
4 reactions and 3 genes.
The model file names no subsystems; reactions are grouped by the subsystem or pathway that their identifiers have in BiGG, VMH, KEGG or MetaCyc, so a group may be only a fragment of its pathway.

1. DCMP deaminase, EC 3.5.4.12
   DCMP + H2O + H+ => DUMP + Ammonium  (cytosol)
   Genes: BHNFPM_03004
   Rhea 22924, 22925; KEGG R01663; MetaNetX MNXR97185

2. Pyrimidine-nucleoside phosphorylase (cytosine), EC 2.4.2.2
   Cytosine + Alpha-D-Ribose 1-phosphate <=> Cytidine + Phosphate  (cytosol)
   Genes: BHNFPM_02780
   KEGG R02296; MetaNetX MNXR103376

3. ITP:cytidine 5'-phosphotransferase, EC 2.7.1.48
   Cytidine + ITP => CMP + H+ + IDP  (cytosol)
   Genes: BHNFPM_03035
   KEGG R00962; MetaNetX MNXR100885

4. Uridine kinase (ITP:Uridine), EC 2.7.1.48
   ITP + Uridine => H+ + IDP + UMP  (cytosol)
   Genes: BHNFPM_03035
   KEGG R00970; MetaNetX MNXR105164

Genes: BHNFPM_03004, BHNFPM_03035, BHNFPM_02780